Path2Models BMID000000140875: Biosynthesis of vancomycin group antibiotics
Organism: Aeromonas salmonicida (strain A449)
1 reaction and 1 gene.
The model assigns no subsystems; reactions are grouped by the KEGG pathway of their KEGG reaction, so a group may be only a fragment of its pathway. Arrows are two-way because the pipeline did not curate directions.

1. dTDPglucose 4,6-hydro-lyase (MNXR5009_i), EC 4.2.1.46
   H2O + dTDP-4-dehydro-6-deoxy-alpha-D-glucose ⇌ dTDP-alpha-D-glucose  (intracellular)
   Genes: ASA_1422